Pathway: Biosynthesis of secondary metabolites - Streptococcus suis GZ1 (serotype 2) (part 1 of 2)
KEGG pathway ssw01110
Organism: Streptococcus suis GZ1 (serotype 2) (Prokaryotes > Bacteria > Bacilli > Streptococcus)
Genes are placed on KEGG's reference pathway by orthology. The organism may not use every step.
Class: Pathway map

## Valine/isoleucine biosynthesis, pyruvate => valine / 2-oxobutanoate => isoleucine (module M00019, complete in this genome)
1. Pyruvate <=> (S)-2-Acetolactate. (S)-2-Acetolactate + CO2 <=> 2 Pyruvate (R00226, EC 2.2.1.6). Catalysed by acetolactate synthase I/II/III large subunit: SSGZ1_1702; acetolactate synthase I/III small subunit: SSGZ1_1701.
2. (S)-2-Acetolactate <=> 3-Hydroxy-3-methyl-2-oxobutanoic acid (R05071, EC 1.1.1.86). Catalysed by ketol-acid reductoisomerase: SSGZ1_1700.
3. 3-Hydroxy-3-methyl-2-oxobutanoic acid <=> (R)-2,3-Dihydroxy-3-methylbutanoate. (R)-2,3-Dihydroxy-3-methylbutanoate + NADP+ <=> 3-Hydroxy-3-methyl-2-oxobutanoic acid + NADPH + H+ (R04440, EC 1.1.1.86). Catalysed by ketol-acid reductoisomerase: SSGZ1_1700.
Alternative to steps 2-3: (S)-2-Acetolactate => (R)-2,3-Dihydroxy-3-methylbutanoate. (R)-2,3-Dihydroxy-3-methylbutanoate + NADP+ <=> (S)-2-Acetolactate + NADPH + H+ (R04439, EC 1.1.1.86). Catalysed by ketol-acid reductoisomerase: SSGZ1_1700.
4. (R)-2,3-Dihydroxy-3-methylbutanoate <=> 3-Methyl-2-oxobutanoic acid. (R)-2,3-Dihydroxy-3-methylbutanoate <=> 3-Methyl-2-oxobutanoic acid + H2O (R04441, EC 4.2.1.9). Catalysed by dihydroxy-acid dehydratase: SSGZ1_1707.
5. 3-Methyl-2-oxobutanoic acid <=> L-Valine. L-Valine + 2-Oxoglutarate <=> 3-Methyl-2-oxobutanoic acid + L-Glutamate (R01214, EC 2.6.1.42). Catalysed by branched-chain amino acid aminotransferase: SSGZ1_0756.
6. New starting compound: 2-Oxobutanoate <=> (S)-2-Aceto-2-hydroxybutanoate. Pyruvate + 2-Oxobutanoate <=> (S)-2-Aceto-2-hydroxybutanoate + CO2 (R08648, EC 2.2.1.6). Catalysed by acetolactate synthase I/II/III large subunit: SSGZ1_1702; acetolactate synthase I/III small subunit: SSGZ1_1701.
7. (S)-2-Aceto-2-hydroxybutanoate <=> (R)-3-Hydroxy-3-methyl-2-oxopentanoate (R05069, EC 1.1.1.86). Catalysed by ketol-acid reductoisomerase: SSGZ1_1700.
8. (R)-3-Hydroxy-3-methyl-2-oxopentanoate <=> (R)-2,3-Dihydroxy-3-methylpentanoate. (R)-2,3-Dihydroxy-3-methylpentanoate + NADP+ <=> (R)-3-Hydroxy-3-methyl-2-oxopentanoate + NADPH + H+ (R05068, EC 1.1.1.86). Catalysed by ketol-acid reductoisomerase: SSGZ1_1700.
9. (R)-2,3-Dihydroxy-3-methylpentanoate <=> (S)-3-Methyl-2-oxopentanoic acid. (R)-2,3-Dihydroxy-3-methylpentanoate <=> (S)-3-Methyl-2-oxopentanoic acid + H2O (R05070, EC 4.2.1.9). Catalysed by dihydroxy-acid dehydratase: SSGZ1_1707.
10. (S)-3-Methyl-2-oxopentanoic acid <=> L-Isoleucine. L-Isoleucine + 2-Oxoglutarate <=> (S)-3-Methyl-2-oxopentanoic acid + L-Glutamate (R02199, EC 2.6.1.42). Catalysed by branched-chain amino acid aminotransferase: SSGZ1_0756.

## Threonine biosynthesis, aspartate => homoserine => threonine (module M00018, complete in this genome)
1. L-Aspartate <=> 4-Phospho-L-aspartate. ATP + L-Aspartate <=> ADP + 4-Phospho-L-aspartate (R00480, EC 2.7.2.4). Catalysed by aspartate kinase: SSGZ1_1631.
2. 4-Phospho-L-aspartate <=> L-Aspartate 4-semialdehyde. L-Aspartate 4-semialdehyde + Orthophosphate + NADP+ <=> 4-Phospho-L-aspartate + NADPH + H+ (R02291, EC 1.2.1.11). Catalysed by aspartate-semialdehyde dehydrogenase: SSGZ1_0707.
3. L-Aspartate 4-semialdehyde <=> L-Homoserine. L-Homoserine + NAD+ <=> L-Aspartate 4-semialdehyde + NADH + H+ (R01773, EC 1.1.1.3). Catalysed by homoserine dehydrogenase: SSGZ1_0785. Alternatively: L-Homoserine + NADP+ <=> L-Aspartate 4-semialdehyde + NADPH + H+ (R01775, EC 1.1.1.3). Catalysed by homoserine dehydrogenase: SSGZ1_0785.
4. L-Homoserine <=> O-Phospho-L-homoserine. ATP + L-Homoserine <=> ADP + O-Phospho-L-homoserine (R01771, EC 2.7.1.39). Catalysed by homoserine kinase: SSGZ1_0786.
5. O-Phospho-L-homoserine <=> L-Threonine. O-Phospho-L-homoserine + H2O <=> L-Threonine + Orthophosphate (R01466, EC 4.2.3.1). Catalysed by threonine synthase: SSGZ1_0258.

## Leucine biosynthesis, 2-oxoisovalerate => 2-oxoisocaproate (module M00432, complete in this genome)
1. 3-Methyl-2-oxobutanoic acid + Acetyl-CoA <=> alpha-Isopropylmalate. alpha-Isopropylmalate + CoA <=> Acetyl-CoA + 3-Methyl-2-oxobutanoic acid + H2O (R01213, EC 2.3.3.13). Catalysed by 2-isopropylmalate synthase: SSGZ1_1762.
2. alpha-Isopropylmalate <=> (2R,3S)-3-Isopropylmalate. alpha-Isopropylmalate <=> 2-Isopropylmaleate + H2O (R03968, EC 4.2.1.33). Catalysed by 3-isopropylmalate/(R)-2-methylmalate dehydratase large subunit: SSGZ1_1760; 3-isopropylmalate/(R)-2-methylmalate dehydratase small subunit: SSGZ1_1759. Then: (2R,3S)-3-Isopropylmalate <=> 2-Isopropylmaleate + H2O (R04001, EC 4.2.1.33). Catalysed by 3-isopropylmalate/(R)-2-methylmalate dehydratase large subunit: SSGZ1_1760; 3-isopropylmalate/(R)-2-methylmalate dehydratase small subunit: SSGZ1_1759.
3. (2R,3S)-3-Isopropylmalate => 4-Methyl-2-oxopentanoate. (2R,3S)-3-Isopropylmalate + NAD+ <=> (2S)-2-Isopropyl-3-oxosuccinate + NADH + H+ (R04426, EC 1.1.1.85). Catalysed by 3-isopropylmalate dehydrogenase: SSGZ1_1761. Then: 4-Methyl-2-oxopentanoate + CO2 <=> (2S)-2-Isopropyl-3-oxosuccinate (R01652). Non-enzymatic.

## dTDP-L-Rha biosynthesis, Glc-1P => dTDP-L-Rha (module M00793, complete in this genome)
1. D-Glucose 1-phosphate <=> dTDP-glucose. dTTP + D-Glucose 1-phosphate <=> Diphosphate + dTDP-glucose (R02328, EC 2.7.7.24). Catalysed by glucose-1-phosphate thymidylyltransferase: SSGZ1_1152.
2. dTDP-glucose <=> dTDP-4-oxo-6-deoxy-D-glucose. dTDP-glucose <=> dTDP-4-oxo-6-deoxy-D-glucose + H2O (R06513, EC 4.2.1.46). Catalysed by dTDP-glucose 4,6-dehydratase: SSGZ1_1149.
3. dTDP-4-oxo-6-deoxy-D-glucose <=> dTDP-4-dehydro-beta-L-rhamnose (R06514, EC 5.1.3.13). Catalysed by dTDP-4-dehydrorhamnose 3,5-epimerase: SSGZ1_1151.
4. dTDP-4-dehydro-beta-L-rhamnose <=> dTDP-L-rhamnose. dTDP-L-rhamnose + NADP+ <=> dTDP-4-dehydro-beta-L-rhamnose + NADPH + H+ (R02777, EC 1.1.1.133). Catalysed by dTDP-4-dehydrorhamnose reductase: SSGZ1_1148.

## C10-C20 isoprenoid biosynthesis, bacteria (module M00364, complete in this genome)
1. Dimethylallyl diphosphate + Isopentenyl diphosphate <=> Geranyl diphosphate. Dimethylallyl diphosphate + Isopentenyl diphosphate <=> Diphosphate + Geranyl diphosphate (R01658, EC 2.5.1.1). Catalysed by geranylgeranyl diphosphate synthase, type II: SSGZ1_1485.
2. Geranyl diphosphate + Isopentenyl diphosphate <=> trans,trans-Farnesyl diphosphate. Geranyl diphosphate + Isopentenyl diphosphate <=> Diphosphate + trans,trans-Farnesyl diphosphate (R02003, EC 2.5.1.10). Catalysed by geranylgeranyl diphosphate synthase, type II: SSGZ1_1485.
3. trans,trans-Farnesyl diphosphate + Isopentenyl diphosphate <=> Geranylgeranyl diphosphate. trans,trans-Farnesyl diphosphate + Isopentenyl diphosphate <=> Diphosphate + Geranylgeranyl diphosphate (R02061, EC 2.5.1.29). Catalysed by geranylgeranyl diphosphate synthase, type II: SSGZ1_1485.

## Cysteine biosynthesis, serine => cysteine (module M00021, complete in this genome)
1. L-Serine <=> O-Acetyl-L-serine. L-Serine + Acetyl-CoA <=> O-Acetyl-L-serine + CoA (R00586, EC 2.3.1.30). Catalysed by serine O-acetyltransferase: SSGZ1_1740.
2. O-Acetyl-L-serine + Hydrogen sulfide <=> L-Cysteine. O-Acetyl-L-serine + Hydrogen sulfide <=> L-Cysteine + Acetate (R00897, EC 2.5.1.47). Catalysed by cysteine synthase: SSGZ1_0387.

## Lysine biosynthesis, DAP aminotransferase pathway, aspartate => lysine (module M00527, partly present)
1. L-Aspartate <=> 4-Phospho-L-aspartate. Reaction R00480 (SSGZ1_1631), as in step 1 of module M00018.
2. 4-Phospho-L-aspartate <=> L-Aspartate 4-semialdehyde. Reaction R02291 (SSGZ1_0707), as in step 2 of module M00018.
3. L-Aspartate 4-semialdehyde <=> (2S,4S)-4-Hydroxy-2,3,4,5-tetrahydrodipicolinate. L-Aspartate 4-semialdehyde + Pyruvate <=> (2S,4S)-4-Hydroxy-2,3,4,5-tetrahydrodipicolinate + H2O (R10147, EC 4.3.3.7). Catalysed by 4-hydroxy-tetrahydrodipicolinate synthase: SSGZ1_0708.
4. (2S,4S)-4-Hydroxy-2,3,4,5-tetrahydrodipicolinate <=> 2,3,4,5-Tetrahydrodipicolinate. 2,3,4,5-Tetrahydrodipicolinate + NAD+ + H2O <=> (2S,4S)-4-Hydroxy-2,3,4,5-tetrahydrodipicolinate + NADH + H+ (R04198, EC 1.17.1.8). Catalysed by 4-hydroxy-tetrahydrodipicolinate reductase: SSGZ1_0808. Alternatively: 2,3,4,5-Tetrahydrodipicolinate + NADP+ + H2O <=> (2S,4S)-4-Hydroxy-2,3,4,5-tetrahydrodipicolinate + NADPH + H+ (R04199, EC 1.17.1.8). Catalysed by 4-hydroxy-tetrahydrodipicolinate reductase: SSGZ1_0808.
5. 2,3,4,5-Tetrahydrodipicolinate <=> LL-2,6-Diaminoheptanedioate. Reaction R07613. No gene is listed for this step.
6. LL-2,6-Diaminoheptanedioate <=> meso-2,6-Diaminoheptanedioate. Reaction R02735. No gene is listed for this step.
7. meso-2,6-Diaminoheptanedioate <=> L-Lysine. meso-2,6-Diaminoheptanedioate <=> L-Lysine + CO2 (R00451, EC 4.1.1.20). Catalysed by diaminopimelate decarboxylase: SSGZ1_1539.

## Shikimate pathway, phosphoenolpyruvate + erythrose-4P => chorismate (module M00022, partly present)
1. Phosphoenolpyruvate + D-Erythrose 4-phosphate <=> 2-Dehydro-3-deoxy-D-arabino-heptonate 7-phosphate. Phosphoenolpyruvate + D-Erythrose 4-phosphate + H2O <=> 2-Dehydro-3-deoxy-D-arabino-heptonate 7-phosphate + Orthophosphate (R01826, EC 2.5.1.54). Catalysed by 3-deoxy-7-phosphoheptulonate synthase: SSGZ1_1105, SSGZ1_1106.
2. 2-Dehydro-3-deoxy-D-arabino-heptonate 7-phosphate <=> 3-Dehydroquinate. 2-Dehydro-3-deoxy-D-arabino-heptonate 7-phosphate <=> 3-Dehydroquinate + Orthophosphate (R03083, EC 4.2.3.4). Catalysed by 3-dehydroquinate synthase: SSGZ1_1108.
3. 3-Dehydroquinate <=> 3-Dehydroshikimate. 3-Dehydroquinate <=> 3-Dehydroshikimate + H2O (R03084, EC 4.2.1.10). Catalysed by 3-dehydroquinate dehydratase I: SSGZ1_1118.
4. 3-Dehydroshikimate <=> Shikimate. Reaction R02413. No gene is listed for this step.
5. Shikimate <=> Shikimate 3-phosphate. ATP + Shikimate <=> ADP + Shikimate 3-phosphate (R02412, EC 2.7.1.71). Catalysed by shikimate kinase: SSGZ1_0592.
6. Shikimate 3-phosphate <=> 5-O-(1-Carboxyvinyl)-3-phosphoshikimate. Phosphoenolpyruvate + Shikimate 3-phosphate <=> Orthophosphate + 5-O-(1-Carboxyvinyl)-3-phosphoshikimate (R03460, EC 2.5.1.19). Catalysed by 3-phosphoshikimate 1-carboxyvinyltransferase: SSGZ1_0591.
7. 5-O-(1-Carboxyvinyl)-3-phosphoshikimate <=> Chorismate. 5-O-(1-Carboxyvinyl)-3-phosphoshikimate <=> Chorismate + Orthophosphate (R01714, EC 4.2.3.5). Catalysed by chorismate synthase: SSGZ1_1117.

## C5 isoprenoid biosynthesis, mevalonate pathway (module M00095, partly present)
1. Acetyl-CoA <=> Acetoacetyl-CoA. 2 Acetyl-CoA <=> CoA + Acetoacetyl-CoA (R00238, EC 2.3.1.9). Catalysed by acetyl-CoA C-acetyltransferase: SSGZ1_1472.
2. Acetoacetyl-CoA + Acetyl-CoA <=> (S)-3-Hydroxy-3-methylglutaryl-CoA. (S)-3-Hydroxy-3-methylglutaryl-CoA + CoA <=> Acetyl-CoA + H2O + Acetoacetyl-CoA (R01978, EC 2.3.3.10). Catalysed by hydroxymethylglutaryl-CoA synthase: SSGZ1_1473.
3. (S)-3-Hydroxy-3-methylglutaryl-CoA <=> (R)-Mevalonate. Reaction R02082. No gene is listed for this step.
4. (R)-Mevalonate <=> (R)-5-Phosphomevalonate. ATP + (R)-Mevalonate <=> ADP + (R)-5-Phosphomevalonate (R02245, EC 2.7.1.36). Catalysed by mevalonate kinase: SSGZ1_0265.
5. (R)-5-Phosphomevalonate <=> (R)-5-Diphosphomevalonate. ATP + (R)-5-Phosphomevalonate <=> ADP + (R)-5-Diphosphomevalonate (R03245, EC 2.7.4.2). Catalysed by phosphomevalonate kinase: SSGZ1_0267.
6. (R)-5-Diphosphomevalonate <=> Isopentenyl diphosphate. ATP + (R)-5-Diphosphomevalonate <=> ADP + Orthophosphate + Isopentenyl diphosphate + CO2 (R01121, EC 4.1.1.33). Catalysed by diphosphomevalonate decarboxylase: SSGZ1_0266.
7. Isopentenyl diphosphate <=> Dimethylallyl diphosphate (R01123, EC 5.3.3.2). Catalysed by isopentenyl-diphosphate Delta-isomerase: SSGZ1_0268.

## Ornithine-ammonia cycle (module M00978, partly present)
1. Ammonia <=> L-Glutamine. ATP + L-Glutamate + Ammonia <=> ADP + Orthophosphate + L-Glutamine (R00253, EC 6.3.1.2). Catalysed by glutamine synthetase: SSGZ1_0149.
2. L-Glutamine <=> Carbamoyl phosphate. 2 ATP + L-Glutamine + HCO3- + H2O <=> 2 ADP + Orthophosphate + L-Glutamate + Carbamoyl phosphate (R00575, EC 6.3.5.5). Catalysed by carbamoyl-phosphate synthase large subunit: SSGZ1_0776; carbamoyl-phosphate synthase small subunit: SSGZ1_0775.
3. Carbamoyl phosphate <=> L-Citrulline. Carbamoyl phosphate + L-Ornithine <=> Orthophosphate + L-Citrulline (R01398, EC 2.1.3.3). Catalysed by ornithine carbamoyltransferase: SSGZ1_0617.
4. L-Citrulline <=> N-(L-Arginino)succinate. ATP + L-Citrulline + L-Aspartate <=> AMP + Diphosphate + N-(L-Arginino)succinate (R01954, EC 6.3.4.5). Catalysed by argininosuccinate synthase: SSGZ1_1832.
5. N-(L-Arginino)succinate <=> L-Arginine. N-(L-Arginino)succinate <=> Fumarate + L-Arginine (R01086, EC 4.3.2.1). Catalysed by argininosuccinate lyase: SSGZ1_1831.
6. L-Arginine <=> CO2 + Ammonia. Reaction R13308. No gene is listed for this step.

## Phenylalanine biosynthesis, chorismate => phenylpyruvate => phenylalanine (module M00024, partly present)
1. Chorismate <=> Prephenate (R01715, EC 5.4.99.5). Catalysed by chorismate mutase: SSGZ1_1370.
2. Prephenate <=> Phenylpyruvate. Prephenate <=> Phenylpyruvate + H2O + CO2 (R01373, EC 4.2.1.51). Catalysed by prephenate dehydratase: SSGZ1_0593.
3. Phenylpyruvate <=> L-Phenylalanine. L-Phenylalanine + 2-Oxoglutarate <=> Phenylpyruvate + L-Glutamate (R00694, EC 2.6.1.9). Catalysed by histidinol-phosphate aminotransferase: SSGZ1_0802.

## Trehalose biosynthesis, D-glucose-1P => trehalose (module M00565, partly present)
1. D-Glucose 1-phosphate <=> ADP-glucose. ATP + D-Glucose 1-phosphate <=> Diphosphate + ADP-glucose (R00948, EC 2.7.7.27). Catalysed by glucose-1-phosphate adenylyltransferase: SSGZ1_0895, SSGZ1_0896.
2. ADP-glucose <=> Amylose. ADP-glucose + Amylose <=> ADP + Amylose (R02421, EC 2.4.1.21). Catalysed by starch synthase: SSGZ1_0897.
3. Amylose <=> Starch (R02110, EC 2.4.1.18). Catalysed by 1,4-alpha-glucan branching enzyme: SSGZ1_0898.
4. Starch <=> Maltodextrin. Reaction R11261. No gene is listed for this step.
5. Maltodextrin <=> 1-alpha-D-[(1->4)-alpha-D-Glucosyl](n-1)-alpha-D-glucopyranoside. Reaction R01824. No gene is listed for this step.
6. 1-alpha-D-[(1->4)-alpha-D-Glucosyl](n-1)-alpha-D-glucopyranoside <=> alpha,alpha-Trehalose. Reaction R11256. No gene is listed for this step.

## Further reactions
(S)-3-Hydroxy-3-methylglutaryl-CoA <=> (R)-Mevalonate. (R)-Mevalonate + CoA + 2 NAD+ <=> (S)-3-Hydroxy-3-methylglutaryl-CoA + 2 NADH + 2 H+ (R02081, EC 1.1.1.88). Catalysed by hydroxymethylglutaryl-CoA reductase: SSGZ1_1474.
3-(Imidazol-4-yl)-2-oxopropyl phosphate <=> L-Histidinol phosphate. L-Histidinol phosphate + 2-Oxoglutarate <=> 3-(Imidazol-4-yl)-2-oxopropyl phosphate + L-Glutamate (R03243, EC 2.6.1.9). Catalysed by histidinol-phosphate aminotransferase: SSGZ1_0802.
2-Phosphoglycolate <=> Glycolate. 2-Phosphoglycolate + H2O <=> Glycolate + Orthophosphate (R01334, EC 3.1.3.18). Catalysed by phosphoglycolate phosphatase: SSGZ1_1340.
Glycine <=> L-Serine. 5,10-Methylenetetrahydrofolate + Glycine + H2O <=> Tetrahydrofolate + L-Serine (R00945, EC 2.1.2.1). Catalysed by glycine hydroxymethyltransferase: SSGZ1_0831.
Glycine <=> Ammonia. Glycine + Tetrahydrofolate + NAD+ <=> 5,10-Methylenetetrahydrofolate + Ammonia + CO2 + NADH + H+ (R01221, EC 1.4.1.27). Catalysed by dihydrolipoyl dehydrogenase: SSGZ1_1655.
5-Amino-6-(5'-phospho-D-ribitylamino)uracil <=> 5-Amino-6-(1-D-ribitylamino)uracil. 5-Amino-6-(5'-phospho-D-ribitylamino)uracil + H2O <=> 5-Amino-6-(1-D-ribitylamino)uracil + Orthophosphate (R07280, EC 3.1.3.104). Catalysed by 5-amino-6-(5-phospho-D-ribitylamino)uracil phosphatase: SSGZ1_1602.
Riboflavin <=> FMN. ATP + Riboflavin <=> ADP + FMN (R00549, EC 2.7.1.26). Catalysed by riboflavin kinase / FMN adenylyltransferase: SSGZ1_0976.
FMN <=> FAD. ATP + FMN <=> Diphosphate + FAD (R00161, EC 2.7.7.2). Catalysed by riboflavin kinase / FMN adenylyltransferase: SSGZ1_0976.
1,4-Dihydroxy-2-naphthoate + all-trans-Polyprenyl diphosphate <=> Demethylmenaquinol. all-trans-Polyprenyl diphosphate + 1,4-Dihydroxy-2-naphthoate <=> Demethylmenaquinol + Diphosphate + CO2 (R10757, EC 2.5.1.74). Catalysed by 1,4-dihydroxy-2-naphthoate polyprenyltransferase: SSGZ1_1579.
D-Fructose 6-phosphate <=> D-Mannose 6-phosphate. D-Mannose 6-phosphate <=> D-Fructose 6-phosphate (R00772, EC 5.3.1.8). Catalysed by mannose-6-phosphate isomerase: SSGZ1_1438.
Anthraniloyl-CoA <=> 2-Methylquinolin-4-ol. Anthraniloyl-CoA + 2 Malonyl-CoA <=> 2-Methylquinolin-4-ol + 3 CO2 + 3 CoA (R12049, EC 2.3.1.-). Catalysed by acyl carrier protein: SSGZ1_0024, SSGZ1_1626.
L-Methionine <=> S-Adenosyl-L-methionine. Orthophosphate + Diphosphate + S-Adenosyl-L-methionine <=> ATP + L-Methionine + H2O (R00177, EC 2.5.1.6). Catalysed by S-adenosylmethionine synthetase: SSGZ1_1453.
Acetyl-CoA + Oxaloacetate <=> Citrate. Citrate + CoA <=> Acetyl-CoA + H2O + Oxaloacetate (R00351, EC 2.3.3.1, 2.3.3.5). Catalysed by citrate synthase: SSGZ1_1059.
Citrate <=> cis-Aconitate. Citrate <=> cis-Aconitate + H2O (R01325, EC 4.2.1.3). Catalysed by aconitate hydratase: SSGZ1_1060.
cis-Aconitate <=> Isocitrate. Isocitrate <=> cis-Aconitate + H2O (R01900, EC 4.2.1.3). Catalysed by aconitate hydratase: SSGZ1_1060.
2-Dehydropantoate <=> (R)-Pantoate. (R)-Pantoate + NADP+ <=> 2-Dehydropantoate + NADPH + H+ (R02472, EC 1.1.1.169). Catalysed by 2-dehydropantoate 2-reductase: SSGZ1_1174.
L-Arogenate <=> L-Phenylalanine. L-Arogenate <=> L-Phenylalanine + H2O + CO2 (R00691, EC 4.2.1.51). Catalysed by prephenate dehydratase: SSGZ1_0593.
L-Glutamate + L-Cysteine => gamma-L-Glutamyl-L-cysteine. ATP + L-Glutamate + L-Cysteine <=> ADP + Orthophosphate + gamma-L-Glutamyl-L-cysteine (R00894, EC 6.3.2.2). Catalysed by glutamate---cysteine ligase: SSGZ1_1781.
trans,trans-Farnesyl diphosphate <=> di-trans,poly-cis-Undecaprenyl diphosphate. trans,trans-Farnesyl diphosphate + 8 Isopentenyl diphosphate <=> di-trans,poly-cis-Undecaprenyl diphosphate + 8 Diphosphate (R06447, EC 2.5.1.31). Catalysed by undecaprenyl diphosphate synthase: SSGZ1_1778.
Acyl-carrier protein + Malonyl-CoA <=> Malonyl-[acyl-carrier protein]. Malonyl-CoA + Acyl-carrier protein <=> CoA + Malonyl-[acyl-carrier protein] (R01626, EC 2.3.1.39). Catalysed by [acyl-carrier-protein] S-malonyltransferase: SSGZ1_1624.
Acetyl-CoA <=> Malonyl-CoA. ATP + Acetyl-CoA + HCO3- <=> ADP + Orthophosphate + Malonyl-CoA (R00742, EC 6.4.1.2). Catalysed by acetyl-CoA carboxylase, biotin carboxylase subunit: SSGZ1_1619; acetyl-CoA carboxylase carboxyl transferase subunit alpha: SSGZ1_1617; acetyl-CoA carboxylase carboxyl transferase subunit beta: SSGZ1_1618; acetyl-CoA carboxylase biotin carboxyl carrier protein: SSGZ1_1621.
cis-beta-D-Glucosyl-2-hydroxycinnamate <=> cis-2-Hydroxycinnamate. cis-beta-D-Glucosyl-2-hydroxycinnamate + H2O <=> cis-2-Hydroxycinnamate + D-Glucose (R04998, EC 3.2.1.21). Catalysed by beta-glucosidase: SSGZ1_1948, SSGZ1_1950.
Malonyl-CoA <=> Dodecanoyl-[acyl-carrier protein]. Malonyl-CoA + Acetyl-CoA <=> Dodecanoyl-[acyl-carrier protein] (R11671). Catalysed by 3-oxoacyl-[acyl-carrier protein] reductase: SSGZ1_1418, SSGZ1_1623; [acyl-carrier-protein] S-malonyltransferase: SSGZ1_1624.
Phosphoenolpyruvate + Glycerone <=> Pyruvate + Glycerone phosphate (R01012, EC 2.7.1.121). Catalysed by phosphoenolpyruvate---glycerone phosphotransferase subunit DhaK: SSGZ1_1771.
Pyruvate <=> Phosphoenolpyruvate. ATP + Pyruvate <=> ADP + Phosphoenolpyruvate (R00200, EC 2.7.1.40). Catalysed by pyruvate kinase: SSGZ1_0535.
Pyruvate <=> Acetyl-CoA. Pyruvate + CoA + NAD+ <=> Acetyl-CoA + CO2 + NADH + H+ (R00209, EC 1.2.1.104). Catalysed by pyruvate dehydrogenase E1 component subunit alpha: SSGZ1_1658; pyruvate dehydrogenase E1 component subunit beta: SSGZ1_1657; dihydrolipoyl dehydrogenase: SSGZ1_1655; pyruvate dehydrogenase E2 component (dihydrolipoyllysine-residue acetyltransferase): SSGZ1_1656.
L-Tyrosine <=> 3-(4-Hydroxyphenyl)pyruvate. L-Tyrosine + 2-Oxoglutarate <=> 3-(4-Hydroxyphenyl)pyruvate + L-Glutamate (R00734, EC 2.6.1.9). Catalysed by histidinol-phosphate aminotransferase: SSGZ1_0802.
Dimethylallyl diphosphate <=> tRNA containing 6-isopentenyladenosine. Dimethylallyl diphosphate + tRNA adenine <=> Diphosphate + tRNA containing 6-isopentenyladenosine (R01122, EC 2.5.1.75). Catalysed by tRNA dimethylallyltransferase: SSGZ1_1167.
Menaquinone <=> Menaquinol. Menaquinone + H+ + NADH <=> Menaquinol + NAD+ (R02964, EC 1.6.5.2). Catalysed by NAD(P)H dehydrogenase (quinone): SSGZ1_1452.
Phylloquinol <=> Phylloquinone. Phylloquinone + NADH + H+ <=> Phylloquinol + NAD+ (R03816, EC 1.6.5.2). Catalysed by NAD(P)H dehydrogenase (quinone): SSGZ1_1452.
(S)-2-Acetolactate <=> (R)-Acetoin. (S)-2-Acetolactate <=> (R)-Acetoin + CO2 (R02948, EC 4.1.1.5). Catalysed by acetolactate decarboxylase: SSGZ1_1326.
L-Valine <=> 3-Methyl-2-oxobutanoic acid. L-Valine + Pyruvate <=> 3-Methyl-2-oxobutanoic acid + L-Alanine (R01215, EC 2.6.1.66). Catalysed by alanine-synthesizing transaminase: SSGZ1_0316.
2-Oxoglutarate <=> Succinyl-CoA. 2-Oxoglutarate + CoA + NAD+ <=> Succinyl-CoA + CO2 + NADH + H+ (R08549, EC 1.2.1.105). Catalysed by dihydrolipoyl dehydrogenase: SSGZ1_1655.
L-Glutamate <=> L-Glutamyl 5-phosphate. ATP + L-Glutamate <=> ADP + L-Glutamyl 5-phosphate (R00239, EC 2.7.2.11). Catalysed by glutamate 5-kinase: SSGZ1_0548.
